iAF1260 (SergioPachonDotor/OptKnock-Threonine_Prod): Citric Acid Cycle
Organism: an organism or community that the file does not name
13 reactions.
The model file names no subsystems; reactions are grouped by the subsystem or pathway that their identifiers have in BiGG, VMH, KEGG or MetaCyc, so a group may be only a fragment of its pathway.

1. Fumarate reductase (FRD3), EC 1.3.99.1
   2-Demethylmenaquinol 8 + Fumarate -> 2-Demethylmenaquinone 8 + Succinate  (cytosol)

2. Succinyl-CoA synthetase (ADP-forming) (SUCOAS), EC 6.2.1.5
   ATP + Coenzyme A + Succinate <-> ADP + Phosphate + Succinyl-CoA  (cytosol)

3. Fumarase (FUM), EC 4.2.1.2
   Fumarate + H2O <-> L-Malate  (cytosol)

4. Malate dehydrogenase (MDH), EC 1.1.1.299, 1.1.1.37
   L-Malate + Nicotinamide adenine dinucleotide <-> H+ + Nicotinamide adenine dinucleotide - reduced + Oxaloacetate  (cytosol)

5. Citrate synthase (CS), EC 2.3.3.1, 2.3.3.16, 2.3.3.3
   Acetyl-CoA + H2O + Oxaloacetate -> Citrate + Coenzyme A + H+  (cytosol)

6. Aconitase (half-reaction A, Citrate hydro-lyase) (ACONTa), EC 4.2.1.3
   Citrate <-> Cis-Aconitate + H2O  (cytosol)

7. Aconitase (half-reaction B, Isocitrate hydro-lyase) (ACONTb), EC 4.2.1.3
   Cis-Aconitate + H2O <-> Isocitrate  (cytosol)

8. Isocitrate dehydrogenase (NADP) (ICDHyr), EC 1.1.1.42
   Isocitrate + Nicotinamide adenine dinucleotide phosphate <-> 2-Oxoglutarate + CO2 + Nicotinamide adenine dinucleotide phosphate - reduced  (cytosol)

9. 2-Oxogluterate dehydrogenase (AKGDH), EC 1.2.1.52, 1.2.4.2, 1.8.1.4
   2-Oxoglutarate + Coenzyme A + Nicotinamide adenine dinucleotide -> CO2 + Nicotinamide adenine dinucleotide - reduced + Succinyl-CoA  (cytosol)

10. Citrate lyase (CITL), EC 4.1.3.6
   Citrate -> Acetate + Oxaloacetate  (cytosol)

11. Malate dehydrogenase (ubiquinone 8 as acceptor) (MDH2)
   L-Malate + Ubiquinone-8 -> Oxaloacetate + Ubiquinol-8  (cytosol)

12. Malate dehydrogenase (menaquinone 8 as acceptor) (MDH3)
   L-Malate + Menaquinone 8 -> Menaquinol 8 + Oxaloacetate  (cytosol)

13. Fumarate reductase (FRD2)
   Fumarate + Menaquinol 8 -> Menaquinone 8 + Succinate  (cytosol)